Cysteine and methionine metabolism in an organism or community that the file does not name
Subsystem of bin17.fa_assembly.RAST.mdl (vicru93/Community-scale-metabolic-modelling-in-AD), a genome-scale metabolic model of an organism or community that the file does not name. It holds 14 reactions and 27 genes.
The model file names no subsystems; reactions are grouped by the subsystem or pathway that their identifiers have in BiGG, VMH, KEGG or MetaCyc, so a group may be only a fragment of its pathway.

- Acetyl-CoA + L-Serine -> CoA + O-Acetyl-L-serine in the cytosol. acetyl-CoA:L-serine O-acetyltransferase (EC 2.3.1.30), encoded by bin17.fa_assembly.RAST.CDS.1886_mRNA and bin17.fa_assembly.RAST.CDS.1886.
- H2S + O-Acetyl-L-serine -> Acetate + L-Cysteine in the cytosol. O3-acetyl-L-serine:hydrogen-sulfide 2-amino-2-carboxyethyltransferase (EC 2.5.1.47, 2.5.1.65), encoded by bin17.fa_assembly.RAST.CDS.1887 and bin17.fa_assembly.RAST.CDS.1647_mRNA and bin17.fa_assembly.RAST.CDS.1647 and bin17.fa_assembly.RAST.CDS.1887_mRNA.
- L-Cysteine + O-Acetyl-L-homoserine <-> Acetate + H+ + Cystathionine in the cytosol. O-Acetyl-L-homoserine succinate-lyase (adding cysteine) (EC 2.5.1.48), encoded by bin17.fa_assembly.RAST.CDS.292_mRNA and bin17.fa_assembly.RAST.CDS.292.
- 2-Oxoglutarate + L-Cysteine <-> L-Glutamate + Mercaptopyruvate in the cytosol. L-Cysteine:2-oxoglutarate aminotransferase (EC 2.6.1.1, 2.6.1.3), encoded by bin17.fa_assembly.RAST.CDS.1994 and bin17.fa_assembly.RAST.CDS.2036 and bin17.fa_assembly.RAST.CDS.1325 and bin17.fa_assembly.RAST.CDS.1113 and bin17.fa_assembly.RAST.CDS.1113_mRNA and bin17.fa_assembly.RAST.CDS.1994_mRNA.
- 2-Oxoglutarate + L-Cysteate <-> L-Glutamate + 3-Sulfopyruvate in the cytosol. L-Cysteate:2-oxoglutarate aminotransferase (EC 2.6.1.1), encoded by bin17.fa_assembly.RAST.CDS.1994 and bin17.fa_assembly.RAST.CDS.2036 and bin17.fa_assembly.RAST.CDS.1325 and bin17.fa_assembly.RAST.CDS.1113 and bin17.fa_assembly.RAST.CDS.1113_mRNA and bin17.fa_assembly.RAST.CDS.1994_mRNA.
- L-Cysteine + O-Succinyl-L-homoserine -> Succinate + H+ + (2R)-2-azaniumyl-4-{[(2R)-2-azaniumyl-2-carboxylatoethyl]sulfanyl}butanoate in the cytosol. O-Succinyl-L-homoserine succinate-lyase (adding cysteine) (EC 2.5.1.48, 4.2.99.9), encoded by bin17.fa_assembly.RAST.CDS.292_mRNA and bin17.fa_assembly.RAST.CDS.292.
- L-Cysteine + O-Acetyl-L-homoserine -> Acetate + H+ + (2R)-2-azaniumyl-4-{[(2R)-2-azaniumyl-2-carboxylatoethyl]sulfanyl}butanoate in the cytosol. RXN-721, encoded by bin17.fa_assembly.RAST.CDS.292_mRNA and bin17.fa_assembly.RAST.CDS.292.
- methylthioribose-1-phosphate <-> methylthioribulose-1-phosphate in the cytosol. 5-Methylthio-5-deoxy-D-ribose-1-phosphate ketol-isomerase (EC 5.3.1.23), encoded by bin17.fa_assembly.RAST.CDS.568_mRNA and bin17.fa_assembly.RAST.CDS.568 and bin17.fa_assembly.RAST.CDS.103_mRNA and bin17.fa_assembly.RAST.CDS.194 and bin17.fa_assembly.RAST.CDS.194_mRNA and bin17.fa_assembly.RAST.CDS.103.
- H2S + O-Succinyl-L-homoserine -> Succinate + Homocysteine in the cytosol. O4-succinyl-L-homoserine:hydrogen sulfide S-(3-amino-3-carboxypropyl)transferase (EC 2.5.1.48, 2.5.1.-), encoded by bin17.fa_assembly.RAST.CDS.292_mRNA and bin17.fa_assembly.RAST.CDS.292.
- H2O + ATP + L-Methionine -> Phosphate + PPi + S-Adenosyl-L-methionine + H+ in the cytosol. ATP:L-methionine S-adenosyltransferase (EC 2.5.1.6), encoded by bin17.fa_assembly.RAST.CDS.182 and bin17.fa_assembly.RAST.CDS.182_mRNA.
- S-Adenosyl-L-methionine + H+ -> CO2 + S-Adenosylmethioninamine in the cytosol. S-adenosyl-L-methionine carboxy-lyase [(5-deoxy-5-adenosyl)(3-aminopropyl)methylsulfonium-forming] (EC 4.1.1.50), encoded by bin17.fa_assembly.RAST.CDS.1511.
- Putrescine + S-Adenosylmethioninamine -> H+ + 5-Methylthioadenosine + Spermidine in the cytosol. S-Adenosylmethioninamine:putrescine 3-aminopropyltransferase (EC 2.5.1.16), encoded by bin17.fa_assembly.RAST.CDS.1377_mRNA and bin17.fa_assembly.RAST.CDS.1377.
- H2O + O-Succinyl-L-homoserine -> NH3 + Succinate + H+ + 2-Oxobutyrate in the cytosol. O-Succinyl-L-homoserine succinate-lyase (deaminating; 2-oxobutanoate-forming) (EC 2.5.1.48, 4.3.1.-), encoded by bin17.fa_assembly.RAST.CDS.292_mRNA and bin17.fa_assembly.RAST.CDS.292.
- H2O + S-Adenosyl-homocysteine -> Homocysteine + Adenosine in the cytosol. S-Adenosyl-L-homocysteine hydrolase (EC 3.3.1.1), encoded by bin17.fa_assembly.RAST.CDS.190 and bin17.fa_assembly.RAST.CDS.190_mRNA.